Path2Models BMID000000140375: Fructose and mannose metabolism
Organism: Ehrlichia ruminantium (strain Gardel)
6 reactions and 3 genes.
The model assigns no subsystems; reactions are grouped by the KEGG pathway of their KEGG reaction, so a group may be only a fragment of its pathway. Arrows are two-way because the pipeline did not curate directions.

1. D-fructose-1,6-bisphosphate D-glyceraldehyde-3-phosphate-lyase (glycerone-phosphate-forming) (MNXR2184_i), EC 4.1.2.13
   D-fructofuranose 1,6-bisphosphate(4-) ⇌ D-glyceraldehyde 3-phosphate + glycerone phosphate  (intracellular)
   Genes: ERGA_CDS_00560
   KEGG R01068, R01070

2. D-glyceraldehyde-3-phosphate aldose-ketose-isomerase (MNXR5115_i), EC 5.3.1.1
   glycerone phosphate ⇌ D-glyceraldehyde 3-phosphate  (intracellular)
   Genes: ERGA_CDS_04120
   KEGG R01015

3. D-Fructose 1-phosphate D-glyceraldehyde-3-phosphate-lyase (MNXR2185_i), EC 4.1.2.13
   D-glyceraldehyde + glycerone phosphate ⇌ D-fructofuranose 1-phosphate(2-)  (intracellular)
   Genes: ERGA_CDS_00560
   KEGG R02568

4. D-Fructose-1,6-bisphosphate 1-phosphohydrolase (MNXR39683_i), EC 3.1.3.11
   H2O + D-fructofuranose 1,6-bisphosphate(4-) ⇌ beta-D-fructofuranose 6-phosphate(2-) + phosphate  (intracellular)
   Genes: ERGA_CDS_06690
   KEGG R00762, R04780

5. ATP:D-fructose-6-phosphate 1-phosphotransferase (MNXR39694_i), EC 2.7.1.11
   H(+) + D-fructofuranose 1,6-bisphosphate(4-) + ADP ⇌ ATP + beta-D-fructofuranose 6-phosphate(2-)  (intracellular)
   Genes: ERGA_CDS_06690
   KEGG R00756, R04779

6. diphosphate:D-fructose-6-phosphate 1-phosphotransferase (MNXR39690_i), EC 2.7.1.90
   H(+) + D-fructofuranose 1,6-bisphosphate(4-) + phosphate ⇌ diphosphate(3-) + beta-D-fructofuranose 6-phosphate(2-)  (intracellular)
   Genes: ERGA_CDS_06690
   KEGG R00764, R02073

Genes: ERGA_CDS_00560, ERGA_CDS_04120, ERGA_CDS_06690